E_rectale_ATCC33656 (cumbof/muODE): 2-methylpropene degradation
Organism: an organism or community that the file does not name
39 reactions and 2 genes.

1. Succinyl-CoA:acetyl-CoA C-acyltransferase, EC 2.3.1.16, 2.3.1.9
   CoA + 3-Oxoadipyl-CoA => Acetyl-CoA + Succinyl-CoA  (cytosol)
   Genes: NC_012781_1_636
   KEGG R00829; MetaNetX MNXR94967

2. Acetyl-CoA:acetyl-CoA C-acetyltransferase, EC 2.3.1.16, 2.3.1.9
   2 Acetyl-CoA <=> CoA + Acetoacetyl-CoA  (cytosol)
   Genes: NC_012781_1_636
   KEGG R00238; MetaNetX MNXR95194

3. (S)-3-Hydroxybutanoyl-CoA:NAD+ oxidoreductase, EC 1.1.1.35
   NAD + (S)-3-Hydroxybutyryl-CoA <=> H+ + NADH + Acetoacetyl-CoA  (cytosol)
   Genes: NC_012781_1_637
   KEGG R01975; MetaNetX MNXR100541

4. acetyl-CoA:propanoyl-CoA 2-C-acetyltransferase, EC 2.3.1.16, 2.3.1.9
   Acetyl-CoA + Propionyl-CoA <=> CoA + 2-Methylacetoacetyl-CoA  (cytosol)
   Genes: NC_012781_1_636
   KEGG R00927; MetaNetX MNXR95195

5. butanoyl-CoA:acetyl-CoA C-butanoyltransferase, EC 2.3.1.16, 2.3.1.9
   Acetyl-CoA + Butyryl-CoA <=> CoA + 3-Oxohexanoyl-CoA  (cytosol)
   Genes: NC_012781_1_636
   KEGG R01177; MetaNetX MNXR95196

6. (S)-Hydroxyhexanoyl-CoA:NAD+ oxidoreductase, EC 1.1.1.35
   NAD + (S)-Hydroxyhexanoyl-CoA <=> H+ + NADH + 3-Oxohexanoyl-CoA  (cytosol)
   Genes: NC_012781_1_637
   KEGG R04748; MetaNetX MNXR100543

7. Octanoyl-CoA:acetyl-CoA C-acyltransferase, EC 2.3.1.16, 2.3.1.9
   Acetyl-CoA + Octanoyl-CoA <=> CoA + 3-Oxodecanoyl-CoA  (cytosol)
   Genes: NC_012781_1_636
   KEGG R03778; MetaNetX MNXR95198

8. (S)-Hydroxydecanoyl-CoA:NAD+ oxidoreductase, EC 1.1.1.35
   NAD + (S)-Hydroxydecanoyl-CoA <=> H+ + NADH + 3-Oxodecanoyl-CoA  (cytosol)
   Genes: NC_012781_1_637
   KEGG R04743; MetaNetX MNXR100545

9. myristoyl-CoA:acetylCoA C-myristoyltransferase, EC 2.3.1.16, 2.3.1.9
   Acetyl-CoA + Myristoyl-CoA <=> CoA + 3-Oxopalmitoyl-CoA  (cytosol)
   Genes: NC_012781_1_636
   KEGG R03991; MetaNetX MNXR95203

10. (S)-3-Hydroxyhexadecanoyl-CoA:NAD+ oxidoreductase, EC 1.1.1.35
   NAD + (S)-3-Hydroxyhexadecanoyl-CoA <=> H+ + NADH + 3-Oxopalmitoyl-CoA  (cytosol)
   Genes: NC_012781_1_637
   KEGG R04737; MetaNetX MNXR100548

11. Decanoyl-CoA:acetyl-CoA C-acyltransferase, EC 2.3.1.16, 2.3.1.9
   Acetyl-CoA + Decanoyl-CoA <=> CoA + 3-Oxododecanoyl-CoA  (cytosol)
   Genes: NC_012781_1_636
   KEGG R04742; MetaNetX MNXR95200

12. (S)-3-Hydroxydodecanoyl-CoA:NAD+ oxidoreductase, EC 1.1.1.35
   NAD + (S)-3-Hydroxydodecanoyl-CoA <=> H+ + NADH + 3-Oxododecanoyl-CoA  (cytosol)
   Genes: NC_012781_1_637
   KEGG R04741; MetaNetX MNXR100546

13. Hexanoyl-CoA:acetyl-CoA C-acyltransferase, EC 2.3.1.16, 2.3.1.9
   Acetyl-CoA + Hexanoyl-CoA <=> CoA + 3-Oxooctanoyl-CoA  (cytosol)
   Genes: NC_012781_1_636
   KEGG R04747; MetaNetX MNXR109092

14. (S)-Hydroxyoctanoyl-CoA:NAD+ oxidoreductase, EC 1.1.1.35
   NAD + (S)-Hydroxyoctanoyl-CoA <=> H+ + NADH + 3-Oxooctanoyl-CoA  (cytosol)
   Genes: NC_012781_1_637
   KEGG R04745; MetaNetX MNXR100544

15. rxn03796, EC 2.3.1.16, 2.3.1.9
   CoA + Benzoyl acetyl-CoA <=> H+ + Acetyl-CoA + Benzoyl-CoA  (cytosol)
   Genes: NC_012781_1_636
   KEGG R05506; MetaNetX MNXR109642

16. Acyl-CoA:acetyl-CoA C-acyltransferase, EC 2.3.1.16, 2.3.1.9
   Acetyl-CoA + Acyl-CoA <=> CoA + 3-Oxoacyl-CoA  (cytosol)
   Genes: NC_012781_1_636
   KEGG R00391; MetaNetX MNXR100928

17. (3S)-3-Hydroxyacyl-CoA:NAD+ oxidoreductase, EC 1.1.1.35
   NAD + (S)-3-Hydroxyacyl-CoA <=> H+ + NADH + 3-Oxoacyl-CoA  (cytosol)
   Genes: NC_012781_1_637
   KEGG R01778; MetaNetX MNXR100551

18. Lauroyl-CoA:acetyl-CoA C-acyltransferase, EC 2.3.1.16, 2.3.1.9
   Acetyl-CoA + Lauroyl-CoA <=> CoA + 3-Oxotetradecanoyl-CoA  (cytosol)
   Genes: NC_012781_1_636
   KEGG R03858; MetaNetX MNXR95201

19. (S)-3-Hydroxytetradecanoyl-CoA:NAD+ oxidoreductase, EC 1.1.1.35
   H+ + NADH + 3-Oxotetradecanoyl-CoA => NAD + (S)-3-Hydroxytetradecanoyl-CoA  (cytosol)
   Genes: NC_012781_1_637
   KEGG R04739; MetaNetX MNXR100547

20. rxn07681, EC 2.3.1.16, 2.3.1.9
   Acetyl-CoA + OPC6-CoA <=> CoA + 3-Oxo-OPC8-CoA  (cytosol)
   Genes: NC_012781_1_636
   KEGG R07891; MetaNetX MNXR111474

21. rxn07680, EC 1.1.1.35
   NAD + 3-Hydroxy-OPC8-CoA <=> H+ + NADH + 3-Oxo-OPC8-CoA  (cytosol)
   Genes: NC_012781_1_637
   KEGG R07890; MetaNetX MNXR111473

22. rxn07685, EC 2.3.1.16, 2.3.1.9
   Acetyl-CoA + OPC4-CoA <=> CoA + 3-Oxo-OPC6-CoA  (cytosol)
   Genes: NC_012781_1_636
   KEGG R07895; MetaNetX MNXR111478

23. rxn07684, EC 1.1.1.35
   NAD + 3-Hydroxy-OPC6-CoA <=> H+ + NADH + 3-Oxo-OPC6-CoA  (cytosol)
   Genes: NC_012781_1_637
   KEGG R07894; MetaNetX MNXR111477

24. rxn07689, EC 2.3.1.16, 2.3.1.9
   Acetyl-CoA + (+)-7-Isojasmonic acid CoA <=> CoA + 3-Oxo-OPC4-CoA  (cytosol)
   Genes: NC_012781_1_636
   KEGG R07899; MetaNetX MNXR111482

25. rxn07688, EC 1.1.1.35
   NAD + 3-Hydroxy-OPC4-CoA <=> H+ + NADH + 3-Oxo-OPC4-CoA  (cytosol)
   Genes: NC_012781_1_637
   KEGG R07898; MetaNetX MNXR111481

26. rxn07727, EC 2.3.1.16, 2.3.1.9
   Acetyl-CoA + (4Z,7Z,10Z,13Z,16Z,19Z)-Docosahexaenoyl-CoA <=> CoA + (6Z,9Z,12Z,15Z,18Z,21Z)-3-Oxotetracosahexa-6,9,12,15,18,21-enoyl-CoA  (cytosol)
   Genes: NC_012781_1_636
   KEGG R07937; MetaNetX MNXR111520

27. rxn07743, EC 2.3.1.16, 2.3.1.9
   Acetyl-CoA + (4Z,7Z,10Z,13Z,16Z)-Docosapentaenoyl-CoA <=> CoA + (6Z,9Z,12Z,15Z,18Z)-3-Oxotetracosapenta-6,9,12,15,18-enoyl-CoA  (cytosol)
   Genes: NC_012781_1_636
   KEGG R07953; MetaNetX MNXR111536

28. 7-methyl-3-oxo-6-octenoyl-CoA:acetyl-CoA C-acyltransferase, EC 2.3.1.16, 2.3.1.9
   CoA + 7-Methyl-3-oxo-6-octenoyl-CoA <=> Acetyl-CoA + 5-Methylhex-4-enoyl-CoA  (cytosol)
   Genes: NC_012781_1_636
   KEGG R08091; MetaNetX MNXR111670

29. 3-methylcrotonyl-CoA:acetyl-CoA C-acyltransferase, EC 2.3.1.16, 2.3.1.9
   CoA + 5-Methyl-3-oxo-4-hexenoyl-CoA <=> H+ + Acetyl-CoA + Dimethylacryloyl-CoA  (cytosol)
   Genes: NC_012781_1_636
   KEGG R08095; MetaNetX MNXR111674

30. 3alpha,7alpha,24-trihydroxy-5beta-cholestanoyl-CoA:NAD+ oxidoreductase, EC 1.1.1.35
   NAD + 3alpha,7alpha,24-Trihydroxy-5beta-cholestanoyl-CoA <=> H+ + NADH + 3alpha,7alpha-Dihydroxy-5beta-24-oxocholestanoyl-CoA  (cytosol)
   Genes: NC_012781_1_637
   KEGG R04810; MetaNetX MNXR109134

31. acetyl-CoA C-acyltransferase, putative / 3-ketoacyl-CoA thiolase, putative, EC 2.3.1.16, 2.3.1.9
   CoA + 3alpha,7alpha-Dihydroxy-5beta-24-oxocholestanoyl-CoA => Propionyl-CoA + Chenodeoxyglycocholoyl-CoA  (cytosol)
   Genes: NC_012781_1_636

32. 3alpha,7alpha,12alpha,24-tetrahydroxy-5beta-cholestanoyl-CoA:NAD+ oxidoreductase, EC 1.1.1.35
   NAD + 3alpha,7alpha,12alpha,24-Tetrahydroxy-5beta-cholestanoyl-CoA <=> H+ + NADH + 3alpha,7alpha,12alpha-Trihydroxy-5beta-24-oxocholestanoyl-CoA  (cytosol)
   Genes: NC_012781_1_637
   KEGG R04812; MetaNetX MNXR109136

33. 3alpha,7alpha,12alpha,24-tetrahydroxy-5beta-cholestanoyl-CoA:NAD+ oxidoreductase, EC 1.1.1.35
   NAD + (24R,25R)-3alpha,7alpha,12alpha,24-Tetrahydroxy-5beta-cholestan-26- oyl-CoA <=> H+ + NADH + 3alpha,7alpha,12alpha-Trihydroxy-5beta-24-oxocholestanoyl-CoA  (cytosol)
   Genes: NC_012781_1_637

34. (3S)-3-Hydroxyacyl-CoA:NAD+ oxidoreductase, EC 1.1.1.35
   NAD + (Hydroxymethylphenyl)succinyl-CoA <=> H+ + NADH + Benzoylsuccinyl-CoA  (cytosol)
   Genes: NC_012781_1_637
   KEGG R05575; MetaNetX MNXR109693

35. (S)-3-hydroxyacyl-CoA:NAD+ oxidoreductase, EC 1.1.1.35
   H+ + NADH + 3-Oxoadipyl-CoA => NAD + (3S)-3-Hydroxyadipyl-CoA  (cytosol)
   Genes: NC_012781_1_637
   KEGG R06941; MetaNetX MNXR100555

36. 3-hydroxy-5-methylhex-4-enoyl-CoA:NAD+ oxidoreductase, EC 1.1.1.35
   NAD + 3-Hydroxy-5-methylhex-4-enoyl-CoA <=> H+ + NADH + 5-Methyl-3-oxo-4-hexenoyl-CoA  (cytosol)
   Genes: NC_012781_1_637
   KEGG R08094; MetaNetX MNXR111673

37. 3-hydroxyacyl-CoA dehydrogenase (3-oxooctadecanoyl-CoA), EC 1.1.1.35
   NAD + (S)-3-Hydroxyoctadecanoyl-CoA => H+ + NADH + 3-Oxostearoyl-CoA  (cytosol)
   Genes: NC_012781_1_637

38. 3-ketoacyl-CoA thiolase, EC 2.3.1.16, 2.3.1.9
   CoA + 3-Oxostearoyl-CoA => H+ + Acetyl-CoA + Palmitoyl-CoA  (cytosol)
   Genes: NC_012781_1_636

39. 3-Hydroxy-2-methylpropanoate:NAD+ oxidoreductase, EC 1.1.1.35
   NAD + (2R)-3-hydroxy-2-methylpropanoate <=> H+ + NADH + (2S)-2-methyl-3-oxopropanoate  (cytosol)
   Genes: NC_012781_1_637

Genes: NC_012781_1_636, NC_012781_1_637